The Consensus Genome-Scale Metabolic Model of Yeast (hongzhonglu/digital_cell_course): genome-scale metabolic model of Saccharomyces cerevisiae S288C
File BY4741_Unstressed_1784042189_BY79.xml in the GitHub repository hongzhonglu/digital_cell_course.

The model has 2342 reactions, 2105 metabolites and 702 genes. Metabolites by compartment: cytoplasm 689, extracellular 277, endoplasmic reticulum membrane 229, mitochondrion 182, lipid particle 113, mitochondrial membrane 107, endoplasmic reticulum 97, cell envelope 76, nucleus 69, peroxisome 65, vacuolar membrane 61, Golgi 57, Golgi membrane 46, vacuole 37.

Subsystems (reactions, genes):
- Exchange reaction: 273, 0
- SLIME reaction: 188, 0
- Transport [c, e]: 186, 75
- Inositol phosphate metabolism: 104, 12
- Transport [c, m]: 101, 23
- Glycerolipid metabolism: 96, 12
- Transport [erm, lp]: 78, 0
- Glycerophospholipid metabolism: 73, 11
- Transport [c, erm]: 72, 3
- Purine metabolism: 53, 37
- Transport [c, n]: 49, 0
- Transport [ce, erm]: 44, 0
- Transport [er, g]: 40, 0
- Transport [erm, vm]: 40, 0
- Transport [c, v]: 38, 9
- Pyrimidine metabolism: 36, 27
- Transport [c, lp]: 34, 0
- Transport [c, ce]: 30, 5
- Transport [erm, mm]: 30, 0
- Transport [c, er]: 27, 3
- Transport [c, p]: 27, 2
- Fatty acid degradation: 26, 4
- tRNA metabolism: 25, 25
- Glycine, serine and threonine metabolism: 25, 21
- Biosynthesis of unsaturated fatty acids: 25, 7
- Transport [erm, gm]: 24, 0
- Glycolysis / gluconeogenesis: 22, 36
- Cysteine and methionine metabolism: 21, 25
- Fatty acid ester pathway: 21, 20
- Valine, leucine and isoleucine metabolism: 20, 10
- Steroid biosynthesis: 20, 15
- Fatty acid biosynthesis: 19, 9
- Arginine and proline metabolism: 18, 10
- Phenylalanine, tyrosine and tryptophan biosynthesis: 17, 13
- Sphingolipid metabolism: 17, 6
- Citrate cycle (TCA cycle): 17, 21
- Complex alcohol metabolism: 16, 14
- Transport [c, g]: 15, 3
- Thiamine metabolism: 14, 7
- Transport [c, mm]: 14, 0
- Alanine, aspartate and glutamate metabolism: 13, 16
- Pentose phosphate pathway: 13, 19
- Transport [c, vm]: 13, 0
- Sulfur metabolism: 12, 11
- Oxidative phosphorylation: 12, 55
- Terpenoid backbone biosynthesis: 12, 8
- Pyruvate metabolism: 11, 13
- Histidine metabolism: 11, 8
- Porphyrin and chlorophyll metabolism: 11, 19
- Nicotinate and nicotinamide metabolism: 11, 9
- Riboflavin metabolism: 10, 12
- Pantothenate and coa biosynthesis: 10, 10
- Folate biosynthesis: 10, 7
- Dipeptidases: 10, 2
- Tyrosine metabolism: 9, 7
- Growth: 9, 0
- Starch and sucrose metabolism: 8, 20
- Tryptophan metabolism: 8, 8
- One carbon pool by folate: 8, 5
- Arginine biosynthesis: 8, 7
- Alternate carbon metabolism: 8, 5
- Glutathione metabolism: 8, 14
- Transport [erm, n]: 8, 0
- Transport [vm, gm]: 8, 0
- Transport [vm, ce]: 8, 0
- Lysine metabolism: 7, 10
- Glyoxylate and dicarboxylate metabolism: 7, 3
- Vitamin b6 metabolism: 6, 5
- N-glycan biosynthesis: 6, 17
- Amino sugar and nucleotide sugar metabolism: 6, 6
- Transport [c, gm]: 6, 0
- Ubiquinone and other terpenoid-quinone biosynthesis: 5, 3
- Galactose metabolism: 5, 2
- Nitrogen metabolism: 5, 1
- Transport [p, m]: 5, 0
- Butanoate metabolism: 4, 5
- Phenylalanine metabolism: 4, 7
- Beta-alanine metabolism: 4, 3
- Fructose and mannose metabolism: 4, 3
- Transport [erm, er]: 4, 0
- Transport [m, mm]: 4, 2
- Pentose and glucuronate interconversions: 3, 0
- Cellular response to anaerobic conditions: 2, 1
- Glycosylphosphatidylinositol (gpi)-anchor biosynthesis: 2, 2
- C5-branched dibasic acid metabolism: 2, 0
- Superoxide metabolism: 2, 2
- Taurine and hypotaurine metabolism: 2, 0
- Biotin metabolism: 1, 0
- Propanoate metabolism: 1, 0
- Transport [m, v]: 1, 2

Biomass reaction biomass pseudoreaction: 55.3 ATP + 55.3 H2O + lipid + protein + carbohydrate + RNA + DNA + cofactor + ion => 55.3 ADP + biomass + 55.3 H+ + 55.3 phosphate